Organism: Escherichia coli (strain UTI89 / UPEC)
Category: Metabolite Pathway / Metabolic
Propagated by homology from SMP0652505

Description
The metabolism of 1-Acyl-sn-glycero-3-phosphoethanolamine compounds represents a tightly coordinated sequence of biosynthetic and degradative processes that connect lipid metabolism with central carbon pathways such as glycolysis. The pathway typically begins with the formation of glycerol 3-phosphate, generated through the NADPH-dependent reduction of dihydroxyacetone phosphate (DHAP) by glycerol-3-phosphate dehydrogenase, linking the lipid pathway to glycolytic intermediates. This glycerol 3-phosphate then serves as a foundational scaffold for phospholipid biosynthesis. In the first acylation step, glycerol-3-phosphate acyltransferase transfers an acyl group from a corresponding acyl-CoA (such as lauroyl-, myristoyl-, or palmitoyl-CoA) to the sn-1 position, producing a lysophosphatidic acid (LysoPA) species. A second acyl chain, typically unsaturated, is added at the sn-2 position by 1-acylglycerol-3-phosphate O-acyltransferase, forming a fully acylated phosphatidic acid (PA). This PA is then activated by CDP-diglyceride synthetase using cytidine triphosphate (CTP) to yield CDP-diacylglycerol (CDP-DG), a key intermediate in the biosynthesis of phospholipids. Through the action of phosphatidylserine synthase, L-serine is incorporated to form phosphatidylserine (PS), which is subsequently decarboxylated by phosphatidylserine decarboxylase to produce phosphatidylethanolamine (PE). This PE can then undergo N-acylation of its ethanolamine headgroup, catalyzed by phospholipase A1, which transfers an additional acyl group (often saturated) from an acyl-CoA to form 1-Acyl-sn-glycero-3-phosphoethanolamine (N-acyl-PE). At this point, the N-acyl-PE molecule may function as a membrane-associated signaling or structural lipid. However, it can also be routed back into central metabolism. Glycerophosphoryl diester phosphodiesterase hydrolyzes the compound to yield 1-acyl-sn-glycerol 3-phosphate, ethanolamine, and a proton. The liberated ethanolamine is further catabolized by ethanolamine ammonia-lyase, which converts it into acetaldehyde and ammonia. Acetaldehyde is then oxidized by acetaldehyde dehydrogenase in the presence of NAD⁺ and Coenzyme A to form acetyl-CoA, a core metabolic intermediate that feeds directly into the TCA cycle or glycolysis via the acetyl-CoA.

Pathway: 1-Acyl-sn-glycero-3-phosphoethanolamine (N-C12:0) metabolism (SMP0677077)